One subsystem of filtered-Reactions.tbl (DriesClose/Validation-PaRMMoSaHN), a genome-scale metabolic model of an organism or community that the file does not name: 38 reactions and 21 genes.

reaction | equation | compartment | EC | gene rule | PMID
ATP phosphohydrolase (protein-secreting) | H2O + ATP => Phosphate + H+ + ADP | cytosol | 7.1.2.2, 3.6.3.14 | (KDHFCO_10065 and KDHFCO_10075) or KDHFCO_01420 or KDHFCO_01425 or KDHFCO_01725 or KDHFCO_01730 or KDHFCO_06260 or KDHFCO_06265 or KDHFCO_06510 or KDHFCO_08035 or KDHFCO_08250 or KDHFCO_08415 or KDHFCO_09605 or KDHFCO_09630 or KDHFCO_09810 or KDHFCO_09815 or KDHFCO_10050 or KDHFCO_10265 | -
UDP phosphohydrolase | H2O + UDP => Phosphate + 2 H+ + UMP | cytosol | 3.6.1.6 | KDHFCO_08035 | -
Uridine 5'-monophosphate phosphohydrolase | H2O + UMP => Phosphate + Uridine | cytosol | 3.1.3.5 | KDHFCO_05215 or KDHFCO_07385 | -
UTP phosphohydrolase | H2O + UTP => Phosphate + H+ + UDP | cytosol | 3.6.1.15 | KDHFCO_08035 | -
Adenosine 5'-monophosphate phosphohydrolase | H2O + AMP => Phosphate + Adenosine | cytosol | 3.1.3.5 | KDHFCO_05215 or KDHFCO_07385 | -
GDP phosphohydrolase | H2O + GDP => Phosphate + 2 H+ + GMP | cytosol | 3.6.1.6 | KDHFCO_08035 | -
Guanosine 5'-monophosphate phosphohydrolase | H2O + GMP => Phosphate + Guanosine | cytosol | 3.1.3.5 | KDHFCO_05215 or KDHFCO_07385 | -
GTP phosphohydrolase (vesicle-releasing) | H2O + GTP => Phosphate + H+ + GDP | cytosol | 3.6.1.15 | KDHFCO_08035 | -
Cytidine-5'-monophosphate phosphohydrolase | H2O + CMP => Phosphate + Cytidine | cytosol | 3.1.3.5 | KDHFCO_05215 or KDHFCO_07385 | -
UTP:ammonia ligase(ADP-forming) | ATP + NH3 + UTP => Phosphate + 2 H+ + ADP + CTP | cytosol | 6.3.4.2 | KDHFCO_02430 | -
CTP phosphohydrolase | H2O + CTP => Phosphate + H+ + CDP | cytosol | 3.6.1.15 | KDHFCO_08035 | -
CDP phosphohydrolase | H2O + CDP => Phosphate + 2 H+ + CMP | cytosol | 3.6.1.6 | KDHFCO_08035 | -
UTP:L-glutamine amido-ligase (ADP-forming) | H2O + ATP + L-Glutamine + UTP => Phosphate + 2 H+ + ADP + L-Glutamate + CTP | cytosol | 6.3.4.2 | KDHFCO_02430 | -
Thiamin diphosphate phosphohydrolase | H2O + TPP => Phosphate + 2 H+ + Thiamine phosphate | cytosol | 3.6.1.15 | KDHFCO_08035 | -
ITP phosphohydrolase | H2O + ITP => Phosphate + H+ + IDP | cytosol | 3.6.1.15 | KDHFCO_08035 | -
IDP phosphohydrolase | H2O + IDP => Phosphate + 2 H+ + IMP | cytosol | 3.6.1.6 | KDHFCO_08035 | -
Inosine 5'-monophosphate phosphohydrolase | H2O + IMP => Phosphate + Inosine | cytosol | 3.1.3.5 | KDHFCO_05215 or KDHFCO_07385 | -
2'-Deoxyadenosine 5'-monophosphate phosphohydrolase | H2O + dAMP => Phosphate + Deoxyadenosine | cytosol | 3.1.3.5 | KDHFCO_05215 or KDHFCO_07385 | -
2'-Deoxyuridine 5'-monophosphate phosphohydrolase | H2O + dUMP => Phosphate + Deoxyuridine | cytosol | 3.1.3.5 | KDHFCO_05215 or KDHFCO_07385 | -
NTP phosphohydrolase | H2O + NTP => Phosphate + H+ + NDP | cytosol | 3.6.1.15 | KDHFCO_08035 | -
Nicotinamide ribonucleotide phosphohydrolase | H2O + Nicotinamide ribonucleotide => Phosphate + N-Ribosylnicotinamide | cytosol | 3.1.3.5 | KDHFCO_05215 or KDHFCO_07385 | -
dUTP nucleotidohydrolase | H2O + dUTP => Phosphate + H+ + dUDP | cytosol | 3.6.1.15 | KDHFCO_08035 | -
Xanthosine 5'-phosphate phosphohydrolase | H2O + XMP => Phosphate + Xanthosine | cytosol | 3.1.3.5 | KDHFCO_05215 or KDHFCO_07385 | -
Nicotinate D-ribonucleotide phosphohydrolase | H2O + Nicotinate ribonucleotide => Phosphate + Nicotinate D-ribonucleoside | cytosol | 3.1.3.5 | KDHFCO_05215 or KDHFCO_07385 | -
5'-ribonucleotide phosphohydrolase | H2O + 5'-Ribonucleotide => Phosphate + H+ + Ribonucleoside | cytosol | 3.1.3.5 | KDHFCO_05215 or KDHFCO_07385 | -
5'-nucleotidase (dIMP) | H2O + dIMP => Phosphate + Deoxyinosine | cytosol | 3.1.3.5 | KDHFCO_05215 or KDHFCO_07385 | -
nucleoside-triphosphatase (dITP) | H2O + dITP => Phosphate + H+ + dIDP | cytosol | 3.6.1.15 | KDHFCO_08035 | -
nucleoside-triphosphatase (XTP) | H2O + XTP => Phosphate + H+ + XDP | cytosol | 3.6.1.15 | KDHFCO_08035 | -
nucleoside triphosphate phosphohydrolase | H2O + dGTP => Phosphate + H+ + dGDP | cytosol | 3.6.1.15 | KDHFCO_08035 | -
NDPase | H2O + dGDP => Phosphate + 2 H+ + dGMP | cytosol | 3.6.1.6 | KDHFCO_08035 | -
2'-Deoxyguanosine 5'-monophosphate phosphohydrolase | H2O + dGMP => Phosphate + Deoxyguanosine | cytosol | 3.1.3.5 | KDHFCO_05215 or KDHFCO_07385 | -
nucleoside triphosphate phosphohydrolase | H2O + dATP => Phosphate + H+ + dADP | cytosol | 3.6.1.15 | KDHFCO_08035 | -
nucleoside triphosphate phosphohydrolase | H2O + dCTP => Phosphate + H+ + dCDP | cytosol | 3.6.1.15 | KDHFCO_08035 | -
dCDP nucleotidohydrolase | H2O + dCDP => Phosphate + 2 H+ + dCMP | cytosol | 3.6.1.6 | KDHFCO_08035 | -
2'-Deoxycytidine 5'-monophosphate phosphohydrolase | H2O + dCMP => Phosphate + Deoxycytidine | cytosol | 3.1.3.5 | KDHFCO_05215 or KDHFCO_07385 | -
NUCLEOSIDE-TRIPHOSPHATASE-RXN | H2O + TTP => Phosphate + H+ + dTDP | cytosol | 3.6.1.15 | KDHFCO_08035 | -
dTDP phosphohydrolase | H2O + dTDP => Phosphate + 2 H+ + dTMP | cytosol | 3.6.1.6 | KDHFCO_08035 | -
Thymidylate 5'-phosphohydrolase | H2O + dTMP => Phosphate + Thymidine | cytosol | 3.1.3.5 | KDHFCO_05215 or KDHFCO_07385 | -

Genes: KDHFCO_10065, KDHFCO_10075, KDHFCO_01420, KDHFCO_01425, KDHFCO_01725, KDHFCO_01730, KDHFCO_06260, KDHFCO_06265, KDHFCO_06510, KDHFCO_08035, KDHFCO_08250, KDHFCO_08415, KDHFCO_09605, KDHFCO_09630, KDHFCO_09810, KDHFCO_09815, KDHFCO_10050, KDHFCO_10265, KDHFCO_05215, KDHFCO_07385, KDHFCO_02430

Subsystem: UTP and CTP dephosphorylation I